One subsystem of KBase model GCF_000212735.1, a genome-scale metabolic model of Haliscomenobacter hydrossis DSM 1100: 21 reactions and 23 genes.
The model file names no subsystems; reactions are grouped by the subsystem or pathway that their identifiers have in BiGG, VMH, KEGG or MetaCyc, so a group may be only a fragment of its pathway.

1. trans-4-Hydroxy-L-proline 2-epimerase, EC 5.1.1.8
   trans-4-Hydroxy-L-proline <-> cis-4-Hydroxy-D-proline  (cytosol)
   Genes: HALHY_RS06140

2. 1-Pyrroline-4-hydroxy-2-carboxylate aminohydrolase (decyclizing), EC 3.5.4.22
   NH3 + 2,5-Dioxopentanoate -> H2O + H+ + 1-Pyrroline-4-hydroxy-2-carboxylate  (cytosol)
   Genes: HALHY_RS06130

3. L-Arginine iminohydrolase, EC 3.5.3.6
   H2O + L-Arginine -> NH3 + Citrulline  (cytosol)
   Genes: HALHY_RS04025

4. N2-Acetyl-L-ornithine:2-oxoglutarate aminotransferase, EC 2.6.1.11
   2-Oxoglutarate + N-Acetylornithine <-> L-Glutamate + 2-Acetamido-5-oxopentanoate  (cytosol)
   Genes: HALHY_RS13850 and HALHY_RS21020

5. ATP:L-glutamate 5-phosphotransferase, EC 2.7.2.11
   ATP + L-Glutamate <-> ADP + L-Glutamyl 5-phosphate  (cytosol)
   Genes: HALHY_RS16475

6. L-glutamate-5-semialdehyde:NADP+ 5-oxidoreductase (phosphorylating), EC 1.2.1.41
   NADPH + H+ + L-Glutamyl 5-phosphate -> NADP + Phosphate + L-Glutamate5-semialdehyde  (cytosol)
   Genes: HALHY_RS09475

7. L-glutamate 5-semialdehyde dehydratase (spontaneous)
   L-Glutamate5-semialdehyde -> H2O + H+ + 1-Pyrroline-5-carboxylate  (cytosol)

8. L-Proline:NADP+ 5-oxidoreductase, EC 1.5.1.2
   NADP + L-Proline <-> NADPH + 2 H+ + 1-Pyrroline-5-carboxylate  (cytosol)
   Genes: HALHY_RS25300

9. L-Proline:NAD+ 5-oxidoreductase, EC 1.5.1.2
   NAD + L-Proline <-> NADH + 2 H+ + 1-Pyrroline-5-carboxylate  (cytosol)
   Genes: HALHY_RS25300

10. L-Ornithine:2-oxo-acid aminotransferase, EC 2.6.1.13
   2-Oxoglutarate + Ornithine <-> L-Glutamate + L-Glutamate5-semialdehyde  (cytosol)
   Genes: HALHY_RS14325

11. L-Glutamate 5-semialdehyde:NAD+ oxidoreductase, EC 1.2.1.88, 1.5.1.12
   H2O + NAD + L-Glutamate5-semialdehyde -> NADH + L-Glutamate + 2 H+  (cytosol)
   Genes: HALHY_RS23260

12. L-arginine carboxy-lyase (agmatine-forming), EC 4.1.1.19
   L-Arginine + H+ -> CO2 + Agmatine  (cytosol)
   Genes: HALHY_RS05890

13. Agmatine iminohydrolase, EC 3.5.3.12
   H2O + Agmatine -> NH3 + N-Carbamoylputrescine  (cytosol)
   Genes: HALHY_RS01250

14. ATP:N-acetyl-L-glutamate 5-phosphotransferase, EC 2.7.2.8
   ATP + N-Acetyl-L-glutamate <-> ADP + n-acetylglutamyl-phosphate  (cytosol)
   Genes: HALHY_RS10275

15. N-acetyl-L-glutamate-5-semialdehyde:NADP+ 5-oxidoreductase (phosphrylating), EC 1.2.1.38
   NADPH + H+ + n-acetylglutamyl-phosphate -> NADP + Phosphate + 2-Acetamido-5-oxopentanoate  (cytosol)
   Genes: HALHY_RS21015

16. N2-Acetyl-L-ornithine amidohydrolase, EC 3.5.1.14, 3.5.1.16
   H2O + N-Acetylornithine <-> Acetate + Ornithine  (cytosol)
   Genes: HALHY_RS10270

17. Carbamoyl-phosphate:L-ornithine carbamoyltransferase, EC 2.1.3.3
   Ornithine + Carbamoylphosphate -> Phosphate + H+ + Citrulline  (cytosol)
   Genes: HALHY_RS21025

18. L-ornithine carboxy-lyase (putrescine-forming), EC 4.1.1.17
   Ornithine + H+ -> CO2 + Putrescine  (cytosol)

19. 4-Aminobutyraldehyde:NAD+ oxidoreductase, EC 1.2.1.3
   H2O + NADP + 4-Aminobutanal -> NADPH + 2 H+ + GABA  (cytosol)
   Genes: HALHY_RS22400 and HALHY_RS06490 and HALHY_RS08005 and HALHY_RS26085 and HALHY_RS25970

20. 4-aminobutanal:NAD+ 1-oxidoreductase, EC 1.2.1.-, 1.2.1.19, 1.2.1.3
   H2O + NAD + 4-Aminobutanal -> NADH + 2 H+ + GABA  (cytosol)
   Genes: HALHY_RS22400 and HALHY_RS06490 and HALHY_RS08005 and HALHY_RS26085 and HALHY_RS25970

21. Urea-1-carboxylate amidohydrolase, EC 3.5.1.54
   H2O + 3 H+ + Allophanate -> 2 CO2 + 2 NH3  (cytosol)
   Genes: HALHY_RS11200 and HALHY_RS11195

Genes: HALHY_RS06140, HALHY_RS16475, HALHY_RS06130, HALHY_RS04025, HALHY_RS13850, HALHY_RS21020, HALHY_RS05890, HALHY_RS10275, HALHY_RS25300, HALHY_RS10270, HALHY_RS22400, HALHY_RS06490, HALHY_RS08005, HALHY_RS26085, HALHY_RS25970, HALHY_RS09475, HALHY_RS14325, HALHY_RS21015, HALHY_RS23260, HALHY_RS11200, HALHY_RS11195, HALHY_RS01250, HALHY_RS21025

Subsystem: Arginine and proline metabolism